Peptidoglycan biosynthesis in Alteromonas macleodii
Subsystem of GEM-MIT1002_RAST_SEED_model (C-CoMP-STC/GEM-mit1002), a genome-scale metabolic model of Alteromonas macleodii. It holds 8 reactions and 7 genes.
The model file names no subsystems; reactions are grouped by the subsystem or pathway that their identifiers have in BiGG, VMH, KEGG or MetaCyc, so a group may be only a fragment of its pathway.

- ATP + L-Lysine + UDP-N-acetylmuramoyl-L-alanyl-D-glutamate -> ADP + Phosphate + H+ + UDP-N-acetylmuramoyl-L-alanyl-D-glutamyl-L-lysine in the cytosol_0. UDP N acetylmuramoyl L alanyl D glutamate L lysine gamma ligase ADP forming (EC 6.3.2.7), encoded by MIT1002_02991.
- ATP + Ala-Ala + UDP-N-acetylmuramoyl-L-alanyl-gamma-D-glutamyl-L-lysine -> ADP + Phosphate + H+ + UDPMurAc(oyl-L-Ala-D-gamma-Glu-L-Lys-D-Ala-D-Ala) in the cytosol_0. UDP-N-acetylmuramoyl-L-alanyl-D-glutamyl-L-lysine:alanyl-D-alanine (EC 6.3.2.10), encoded by MIT1002_03029.
- Undecaprenylphosphate + UDPMurAc(oyl-L-Ala-D-gamma-Glu-L-Lys-D-Ala-D-Ala) <-> UMP + MurAc(oyl-L-Ala-D-gamma-Glu-L-Lys-D-Ala-D-Ala)-diphospho- undecaprenol in the cytosol_0. UDPMurAcoyl L Ala D gamma Glu L Lys D Ala D Ala undecaprenyl phosphate phospho N acetylmuramoyl pentapeptide transferase (EC 2.7.8.13), encoded by MIT1002_03028.
- Undecaprenylphosphate + UDP-N-acetylmuramoyl-L-alanyl-D-glutamyl-6-carboxy-L-lysyl-D-alanyl- D-alanine <-> UMP + Undecaprenyl-diphospho-N-acetylmuramoyl-L-alanyl-D-glutamyl-meso-2-6-diaminopimeloyl-D-alanyl-D-alanine in the cytosol_0. UDP N acetylmuramoyl L alanyl gamma D glutamyl meso 2 6 diaminopimeloyl D alanyl D alanine undecaprenyl phosphate phospho N acetylmuramoyl pentapeptide transferase (EC 2.7.8.13), encoded by MIT1002_03028.
- UDP-N-acetylglucosamine + Undecaprenyl-diphospho-N-acetylmuramoyl-L-alanyl-D-glutamyl-meso-2-6-diaminopimeloyl-D-alanyl-D-alanine <-> UDP + Undecaprenyl-diphospho-N-acetylmuramoyl--N-acetylglucosamine-L-ala-D-glu-meso-2-6-diaminopimeloyl-D-ala-D-ala in the cytosol_0. UDP N acetyl D glucosamine undecaprenyl diphospho N acetylmuramoyl L alanyl gamma D glutamyl meso 2 6 diaminopimeloyl D alanyl D alanine 4 beta N acetylglucosaminlytransferase (EC 2.4.1.227), encoded by MIT1002_03025.
- UDP-N-acetylglucosamine + MurAc(oyl-L-Ala-D-gamma-Glu-L-Lys-D-Ala-D-Ala)-diphospho- undecaprenol <-> UDP + Undecaprenyl-diphospho-N-acetylmuramoyl-(N-acetylglucosamine)-L-alanyl-gamma-D-glutamyl-L-lysyl-D-alanyl-D-alanine in the cytosol_0. UDP N acetyl D glucosamine N acetyl alpha D muramyloyl L Ala gamma D Glu L Lys D Ala D Ala diphosphoundecaprenol 4 beta N acetylglucosaminlytransferase (EC 2.4.1.227), encoded by MIT1002_03025.
- ATP + NH3 + Undecaprenyl-diphospho-N-acetylmuramoyl-(N-acetylglucosamine)-L-alanyl-gamma-D-glutamyl-L-lysyl-D-alanyl-D-alanine -> ADP + Phosphate + H+ + Undecaprenyl-diphospho-N-acetylmuramoyl-(N-acetylglucosamine)-L-alanyl-D-isoglutaminyl-L-lysyl-D-alanyl-D-alanine in the cytosol_0. Undecaprenyl diphospho N acetylmuramoyl N acetylglucosamine L alanyl gamma D glutamyl L lysyl D alanyl D alanine ammonia ligase ADP forming (EC 6.3.5.-), encoded by MIT1002_03183.
- H2O + Bactoprenyl diphosphate -> Phosphate + 2 H+ + Undecaprenylphosphate in the cytosol_0. Undecaprenyl-diphosphate phosphohydrolase (EC 3.6.1.27), encoded by MIT1002_02440 or MIT1002_00743.

Genes: MIT1002_03025, MIT1002_03028, MIT1002_02991, MIT1002_03183, MIT1002_03029, MIT1002_02440, MIT1002_00743